Pathway: Naphthalene degradation - Corynebacterium glutamicum MB001
KEGG pathway cgm00626
Organism: Corynebacterium glutamicum MB001 (Prokaryotes > Bacteria > Actinomycetota > Corynebacterium)
Projected from a reference pathway through KEGG orthologs, so not all of it need apply to this organism.
Class: Metabolism > Xenobiotics biodegradation and metabolism

## Reactions
  1-Hydroxymethylnaphthalene => 1-Naphthaldehyde. 1-Hydroxymethylnaphthalene + NAD+ <=> 1-Naphthaldehyde + NADH + H+ (R06917, EC 1.1.1.1). Catalysed by alcohol dehydrogenase, propanol-preferring: adhA (cgp_3107).
  (2-Naphthyl)methanol => 2-Naphthaldehyde. (2-Naphthyl)methanol + NAD+ <=> 2-Naphthaldehyde + NADH + H+ (R06927, EC 1.1.1.1). Catalysed by alcohol dehydrogenase, propanol-preferring: adhA.
